XR_BF (itsamit/BovineGut): Sphingolipid metabolism
Organism: an organism or community that the file does not name
9 reactions and 53 genes.
The model file names no subsystems; reactions are grouped by the subsystem or pathway that their identifiers have in BiGG, VMH, KEGG or MetaCyc, so a group may be only a fragment of its pathway.

reaction | equation | compartment | EC | gene rule | PMID
beta-D-Galactosyl-1,4-beta-D-glucosylceramide galactohydrolase | LacCer + H2O <=> Galactose + Glucocerebroside | c0bf | 3.2.1.23 | fig|6666666.1032887.peg.257 or fig|6666666.1032887.peg.291 or fig|6666666.1032887.peg.1166 or fig|6666666.1032887.peg.1806 or fig|6666666.1032887.peg.3127 or fig|6666666.1032887.peg.614 or fig|6666666.1032887.peg.3295 or fig|6666666.1032887.peg.905 or fig|6666666.1032887.peg.3066 or fig|6666666.1032887.peg.2567 or fig|6666666.1032887.peg.135 or fig|6666666.1032887.peg.405 or fig|6666666.1032887.peg.2198 or fig|6666666.1032887.peg.133 or fig|6666666.1032887.peg.293 or fig|6666666.1032887.peg.1157 | -
Digalactosylceramide galactohydrolase | Digalactosylceramide + H2O <=> Galactose + Cerebroside | c0bf | 3.2.1.22 | fig|6666666.1032887.peg.1023 | -
Acylneuraminyl hydrolase | Cerebroside + Neu5Ac <=> GM4 + H2O | c0bf | 3.2.1.18 | fig|6666666.1032887.peg.3612 or fig|6666666.1032887.peg.3611 or fig|6666666.1032887.peg.673 or fig|6666666.1032887.peg.3264 or fig|6666666.1032887.peg.674 or fig|6666666.1032887.peg.675 or fig|6666666.1032887.peg.747 or fig|6666666.1032887.peg.2996 or fig|6666666.1032887.peg.798 or fig|6666666.1032887.peg.1048 or fig|6666666.1032887.peg.3613 or fig|6666666.1032887.peg.2885 or fig|6666666.1032887.peg.1974 | -
beta-D-Galactosyl-1,4-beta-D-glucosylceramide galactohydrolase | H2O + LacCer <=> beta D-Galactose + Glucocerebroside | c0bf | 3.2.1.23 | fig|6666666.1032887.peg.3295 or fig|6666666.1032887.peg.905 or fig|6666666.1032887.peg.3066 or fig|6666666.1032887.peg.291 or fig|6666666.1032887.peg.1166 or fig|6666666.1032887.peg.257 or fig|6666666.1032887.peg.3127 or fig|6666666.1032887.peg.1806 or fig|6666666.1032887.peg.614 or fig|6666666.1032887.peg.2198 or fig|6666666.1032887.peg.293 or fig|6666666.1032887.peg.133 or fig|6666666.1032887.peg.1157 or fig|6666666.1032887.peg.135 or fig|6666666.1032887.peg.2567 or fig|6666666.1032887.peg.405 | -
Sphingomyelin cholinephosphohydrolase | Sphingomyelin + H2O <=> Ceramide + Phosphocholine + H+ | c0bf | 3.1.4.12 | fig|6666666.1032887.peg.1967 | -
beta-D-Galactosyl-1,4-beta-D-glucosylceramide galactohydrolase | H2O + LacCer <=> Galactose + Glucocerebroside | c0pr | 3.2.1.23 | fig|6666666.670881.peg.1651 or fig|6666666.670881.peg.2892 or fig|6666666.670881.peg.2010 or fig|6666666.670881.peg.1140 or fig|6666666.670881.peg.714 or fig|6666666.670881.peg.713 or fig|6666666.670881.peg.1679 or fig|6666666.670881.peg.1545 or fig|6666666.670881.peg.1600 or fig|6666666.670881.peg.78 | -
beta-D-Galactosyl-1,4-beta-D-glucosylceramide galactohydrolase | H2O + LacCer <=> beta D-Galactose + Glucocerebroside | c0pr | 3.2.1.23 | fig|6666666.670881.peg.1600 or fig|6666666.670881.peg.78 or fig|6666666.670881.peg.2892 or fig|6666666.670881.peg.1651 or fig|6666666.670881.peg.1679 or fig|6666666.670881.peg.1545 or fig|6666666.670881.peg.713 or fig|6666666.670881.peg.1140 or fig|6666666.670881.peg.714 or fig|6666666.670881.peg.2010 | -
Sphingomyelin cholinephosphohydrolase | Sphingomyelin + H2O <=> Ceramide + Phosphocholine + H+ | c0pr | 3.1.4.12 | fig|6666666.670881.peg.1379 | -
Acylneuraminyl hydrolase | Neu5Ac + Cerebroside <=> GM4 + H2O | c0pr | 3.2.1.18 | fig|6666666.670881.peg.2910 or fig|6666666.670881.peg.2057 or fig|6666666.670881.peg.2853 or fig|6666666.670881.peg.2420 or fig|6666666.670881.peg.2040 or fig|6666666.670881.peg.422 or fig|6666666.670881.peg.2775 or fig|6666666.670881.peg.2709 or fig|6666666.670881.peg.2814 or fig|6666666.670881.peg.1909 or fig|6666666.670881.peg.1233 | -

Genes: fig|6666666.1032887.peg.257, fig|6666666.1032887.peg.291, fig|6666666.1032887.peg.1166, fig|6666666.1032887.peg.1806, fig|6666666.1032887.peg.3127, fig|6666666.1032887.peg.614, fig|6666666.1032887.peg.3295, fig|6666666.1032887.peg.905, fig|6666666.1032887.peg.3066, fig|6666666.1032887.peg.2567, fig|6666666.1032887.peg.135, fig|6666666.1032887.peg.405, fig|6666666.1032887.peg.2198, fig|6666666.1032887.peg.133, fig|6666666.1032887.peg.293, fig|6666666.1032887.peg.1157, fig|6666666.1032887.peg.1967, fig|6666666.1032887.peg.3612, fig|6666666.1032887.peg.3611, fig|6666666.1032887.peg.673, fig|6666666.1032887.peg.3264, fig|6666666.1032887.peg.674, fig|6666666.1032887.peg.675, fig|6666666.1032887.peg.747, fig|6666666.1032887.peg.2996, fig|6666666.1032887.peg.798, fig|6666666.1032887.peg.1048, fig|6666666.1032887.peg.3613, fig|6666666.1032887.peg.2885, fig|6666666.1032887.peg.1974, fig|6666666.1032887.peg.1023, fig|6666666.670881.peg.1651, fig|6666666.670881.peg.2892, fig|6666666.670881.peg.2010, fig|6666666.670881.peg.1140, fig|6666666.670881.peg.714, fig|6666666.670881.peg.713, fig|6666666.670881.peg.1679, fig|6666666.670881.peg.1545, fig|6666666.670881.peg.1600, fig|6666666.670881.peg.78, fig|6666666.670881.peg.1379, fig|6666666.670881.peg.2910, fig|6666666.670881.peg.2057, fig|6666666.670881.peg.2853, fig|6666666.670881.peg.2420, fig|6666666.670881.peg.2040, fig|6666666.670881.peg.422, fig|6666666.670881.peg.2775, fig|6666666.670881.peg.2709, fig|6666666.670881.peg.2814, fig|6666666.670881.peg.1909, fig|6666666.670881.peg.1233